Organism: Mus musculus
Category: Metabolic
Propagated by homology from PW020815

Reactions among these elements
1. Dihydroxyacetone phosphate + NADH => Glycerol 3-phosphate + NAD; enzyme: Glycerol-3-phosphate dehydrogenase [NAD(+)], cytoplasmic (Gpd1)
2. Docosanoyl-CoA + Glycerol 3-phosphate => Coenzyme A + LysoPA(22:0/0:0); enzyme: Glycerol-3-phosphate acyltransferase (Gpam)
3. LysoPA(22:0/0:0) + α-Linolenoyl-CoA => Coenzyme A + PA(22:0/18:3(9Z,12Z,15Z)); enzyme: 1-Acyl-sn-glycerol-3-phosphate acyltransferase
4. PA(22:0/18:3(9Z,12Z,15Z)) + Water => DG(22:0/18:3(9Z,12Z,15Z)/0:0) + Phosphate; enzyme: Phosphatidate phosphatase
5. DG(22:0/18:3(9Z,12Z,15Z)/0:0) + Docosanoyl-CoA => TG(22:0/18:3(9Z,12Z,15Z)/22:0) + Coenzyme A; enzyme: Diacylglycerol O-acyltransferase

Proteins
Glycerol-3-phosphate dehydrogenase [NAD(+)], cytoplasmic (Gpd1, P13707)

Metabolites
Coenzyme A; DG(22:0/18:3(9Z,12Z,15Z)/0:0); Dihydroxyacetone phosphate; Docosanoyl-CoA; Glycerol 3-phosphate; Hydrogen Ion; LysoPA(22:0/0:0); NAD; NADH; PA(22:0/18:3(9Z,12Z,15Z)); Phosphate; TG(22:0/18:3(9Z,12Z,15Z)/22:0); Water; α-Linolenoyl-CoA

Description
A triglyceride (TG, triacylglycerol, TAG, or triacylglyceride) is an ester derived from glycerol and three fatty acids. Triglycerides are the main constituents of body fat in humans and other animals, as well as vegetable fat. They are also present in the blood to enable the bidirectional transference of adipose fat and blood glucose from the liver, and are a major component of human skin oils. (Wikipedia) De novo biosynthesis of triglycerides is also known as the phosphatidic acid pathway, and it is mainly associated with the liver and adipose tissue. All membrane-localized enzymes are coloured dark green in the image. First, dihydroxyacetone phosphate (or glycerone phosphate) from glycolysis is used by the cytosolic enzyme glycerol-3-phosphate dehydrogenase [NAD(+)] to synthesize sn-glycerol 3-phosphate. Second, the mitochondrial outer membrane enzyme glycerol-3-phosphate acyltransferase esterifies an acyl-group to the sn-1 position of sn-glycerol 3-phosphate to form 1-acyl-sn-glycerol 3-phosphate (lysophosphatidic acid or LPA). The next three steps are localized to the endoplasmic reticulum membrane. The enzyme 1-acyl-sn-glycerol-3-phosphate acyltransferase converts LPA into phosphatidic acid (1,2-diacyl-sn-glycerol 3-phosphate) by esterifying an acyl-group to the sn-2 position of the glycerol backbone. Next, magnesium-dependent phosphatidate phosphatase catalyzes the conversion of phosphatidic acid into diacylglycerol. Last, the enzyme diacylglycerol O-acyltransferase synthesizes triacylglycerol from diacylglycerol and a fatty acyl-CoA.

Pathway: De Novo Triacylglycerol Biosynthesis TG(22:0/18:3(9Z,12Z,15Z)/22:0) (PW135972)